BL (cumbof/muODE): pyrimidine deoxyribonucleotides biosynthesis from CTP
Organism: an organism or community that the file does not name
26 reactions and 11 genes.

1. ATP phosphohydrolase (protein-secreting), EC 7.1.2.2
   H2O + ATP -> Phosphate + H+ + ADP  (cytosol)
   Genes: CP001095_1_303 or CP001095_1_2425 or CP001095_1_2539 or CP001095_1_320 or CP001095_1_655
   KEGG R00086; MetaNetX MNXR96131

2. ATP:2'-deoxy-5-hydroxymethylcytidine-5'-diphosphate phosphotransferase, EC 2.7.4.6
   ATP + 2'-Deoxy-5-hydroxymethylcytidine-5'-diphosphate <-> ADP + 2'-Deoxy-5-hydroxymethylcytidine-5'-triphosphate  (cytosol)
   KEGG R00139; MetaNetX MNXR106405

3. ATP:5-hydroxymethyldeoxycytidylate phosphotransferase, EC 2.7.4.12, 2.7.4.13, 2.7.4.9
   ADP + 2'-Deoxy-5-hydroxymethylcytidine-5'-diphosphate <-> H+ + ATP + 5-Hydroxymethyldeoxycytidylate  (cytosol)
   Genes: CP001095_1_170
   KEGG R00140; MetaNetX MNXR106406

4. ATP:UDP phosphotransferase, EC 2.7.4.6
   ATP + UDP <-> ADP + UTP  (cytosol)
   KEGG R00156; MetaNetX MNXR101935

5. ATP:GDP phosphotransferase, EC 2.7.4.6
   ATP + GDP <-> ADP + GTP  (cytosol)
   KEGG R00330; MetaNetX MNXR96119

6. ATP:nucleoside-diphosphate phosphotransferase, EC 2.7.4.6
   ATP + NDP <-> ADP + NTP  (cytosol)
   KEGG R00331; MetaNetX MNXR106478

7. ATP:CDP phosphotransferase, EC 2.7.4.6
   ATP + CDP <-> ADP + CTP  (cytosol)
   KEGG R00570; MetaNetX MNXR101936

8. ATP:IDP phosphotransferase, EC 2.7.4.6
   ATP + IDP <-> ADP + ITP  (cytosol)
   KEGG R00722; MetaNetX MNXR101941

9. ATP:(d)GMP phosphotransferase, EC 2.7.4.12, 2.7.4.13, 2.7.4.9
   H+ + ATP + dGMP <-> ADP + dGDP  (cytosol)
   Genes: CP001095_1_170 or CP001095_1_741
   KEGG R02090; MetaNetX MNXR97320

10. ATP:dGDP phosphotransferase, EC 2.7.4.6
   ATP + dGDP <-> ADP + dGTP  (cytosol)
   KEGG R01857; MetaNetX MNXR96118

11. ATP:dUMP phosphotransferase, EC 2.7.4.12, 2.7.4.13, 2.7.4.9
   H+ + ATP + dUMP <-> ADP + dUDP  (cytosol)
   Genes: CP001095_1_170
   KEGG R02098; MetaNetX MNXR105160

12. ATP:dUDP phosphotransferase, EC 2.7.4.6
   ATP + dUDP <-> ADP + dUTP  (cytosol)
   KEGG R02331; MetaNetX MNXR101938

13. 5,10-Methylenetetrahydrofolate:dUMP C-methyltransferase, EC 2.1.1.45
   5-10-Methylenetetrahydrofolate + dUMP -> Dihydrofolate + dTMP  (cytosol)
   Genes: CP001095_1_2201
   KEGG R02101; MetaNetX MNXR104889

14. ATP:dTMP phosphotransferase, EC 2.7.4.12, 2.7.4.13, 2.7.4.9
   H+ + ATP + dTMP <-> ADP + dTDP  (cytosol)
   Genes: CP001095_1_170
   KEGG R02094; MetaNetX MNXR97804

15. ATP:dTDP phosphotransferase, EC 2.7.4.6
   ATP + dTDP <-> ADP + TTP  (cytosol)
   KEGG R02093; MetaNetX MNXR101937

16. TMDSf, EC 2.1.1.45
   5-10-Methylenetetrahydrofolate + dUMP + FMNH2 <-> H+ + FMN + Tetrahydrofolate + dTMP  (cytosol)
   Genes: CP001095_1_2201

17. ATP:dIDP phosphotransferase, EC 2.7.4.6
   ATP + dIDP <-> ADP + dITP  (cytosol)
   KEGG R03530; MetaNetX MNXR101934

18. ATP:deoxynucleoside-phosphate phosphotransferase, EC 2.7.4.12, 2.7.4.13, 2.7.4.9
   ATP + Deoxynucleoside phosphate <-> ADP + Deoxynucleoside diphosphate  (cytosol)
   Genes: CP001095_1_170

19. ATP:dADP phosphotransferase, EC 2.7.4.6
   ATP + dADP <-> ADP + dATP  (cytosol)
   KEGG R01137; MetaNetX MNXR101940

20. dCDP nucleotidohydrolase, EC 3.6.1.9, 3.6.1.12, 3.6.1.65
   H2O + dCDP -> Phosphate + 2 H+ + dCMP  (cytosol)
   Genes: CP001095_1_2379
   KEGG R01667; MetaNetX MNXR101930

21. ATP:dCDP phosphotransferase, EC 2.7.4.6
   ATP + dCDP <-> ADP + dCTP  (cytosol)
   KEGG R02326; MetaNetX MNXR101939

22. 2'-Deoxyadenosine 5'-diphosphate:oxidized-thioredoxin 2'-oxidoreductase, EC 1.17.4.1
   ADP + trdrd -> H2O + dADP + trdox  (cytosol)
   Genes: CP001095_1_2542 and CP001095_1_2544
   KEGG R02017; MetaNetX MNXR104060

23. 2'-Deoxyribonucleoside diphosphate:oxidized-thioredoxin 2'-oxidoreductase, EC 1.17.4.1
   H2O + trdox + 2'-Deoxyribonucleoside diphosphate <-> trdrd + Ribonucleoside diphosphate  (cytosol)
   Genes: CP001095_1_2542 and CP001095_1_2544
   KEGG R04294; MetaNetX MNXR108790

24. 2'-Deoxyguanosine 5'-diphosphate:oxidized-thioredoxin 2'-oxidoreductase, EC 1.17.4.1
   GDP + trdrd -> H2O + dGDP + trdox  (cytosol)
   Genes: CP001095_1_2542 and CP001095_1_2544
   KEGG R02019; MetaNetX MNXR104062

25. 2'-Deoxyuridine 5'-diphosphate:oxidized-thioredoxin 2'-oxidoreductase, EC 1.17.4.1
   UDP + trdrd -> H2O + dUDP + trdox  (cytosol)
   Genes: CP001095_1_2542 and CP001095_1_2544
   KEGG R02018; MetaNetX MNXR104066

26. 2'-Deoxycytidine diphosphate:oxidized-thioredoxin 2'-oxidoreductase, EC 1.17.4.1
   CDP + trdrd -> H2O + dCDP + trdox  (cytosol)
   Genes: CP001095_1_2542 and CP001095_1_2544
   KEGG R02024; MetaNetX MNXR104064